L-lysine biosynthesis VI in Betaproteobacteria bacterium
Subsystem of Betaproteobacteria_bacterium (AuReMe/HoloInteract), a genome-scale metabolic model of Betaproteobacteria bacterium. It holds 6 reactions and 6 genes.

- L-aspartate 4-semialdehyde + phosphate + NADP+ <-> L-aspartyl-4-phosphate + NADPH + H+ in the cytosol. aspartate-semialdehyde dehydrogenase, encoded by IPN24_13170.
- L-aspartate + ATP -> L-aspartyl-4-phosphate + ADP in the cytosol. aspartate kinase, encoded by IPN24_14050.
- L,L-diaminopimelate <-> meso-diaminopimelate in the cytosol. diaminopimelate epimerase, encoded by IPN24_10075.
- meso-diaminopimelate + H+ -> L-lysine + CO2 in the cytosol. diaminopimelate decarboxylase, encoded by IPN24_19485.
- pyruvate + L-aspartate 4-semialdehyde -> (2S,4S)-4-hydroxy-2,3,4,5-tetrahydrodipicolinate + H2O + H+ in the cytosol. 4-hydroxy-tetrahydrodipicolinate synthase, encoded by IPN24_18610.
- (2S,4S)-4-hydroxy-2,3,4,5-tetrahydrodipicolinate + NAD(P)H + H+ -> (S)-2,3,4,5-tetrahydrodipicolinate + NAD(P)+ + H2O in the cytosol. 4-hydroxy-tetrahydrodipicolinate reductase, encoded by IPN24_04550.